One subsystem of iBsu1147_modify (tibbdc/ecBSU1), a genome-scale metabolic model of Bacillus subtilis subsp. subtilis str. 168: 3 reactions and 4 genes.
The model file names no subsystems; reactions are grouped by the subsystem or pathway that their identifiers have in BiGG, VMH, KEGG or MetaCyc, so a group may be only a fragment of its pathway.

- H+ + 2-Succinylbenzoyl-CoA => 1,4-Dihydroxy-2-naphthoyl-CoA + H2O in the cytosol. Naphthoate synthase (EC 4.1.3.36), encoded by menB.
- 1,4-Dihydroxy-2-naphthoyl-CoA + H2O => CoA + 1,4-Dihydroxy-2-naphthoate + H+ in the cytosol. 2-succinyl-6-hydroxy-2,4-cyclohexadiene-1-carboxylate synthase (EC 4.2.99.20);Alpha/beta hydrolase fold (EC 3.8.1.5)(BSU31420), encoded by yugF or menH.
- 2-Oxoglutarate + H+ + Isochorismate => 2-Succinyl-6-hydroxy-2,4-cyclohexadiene-1-carboxylate + CO2 + Pyruvate in the cytosol. 2-succinyl-5-enolpyruvyl-6-hydroxy-3-cyclohexene-1-carboxylic-acid synthase (EC 2.2.1.9), encoded by menD.

Subsystem: Ubiquinone and other terpenoid-quinone biosynthesis